Pathway: Folate transport and metabolism - Pseudarthrobacter sp. Fe7
KEGG pathway psfe04981
Organism: Pseudarthrobacter sp. Fe7 (Prokaryotes > Bacteria > Actinomycetota > Pseudarthrobacter)
Projected from a reference pathway through KEGG orthologs, so not all of it need apply to this organism.
Only part of this genome's gene assignments is listed here.
Class: Organismal Systems > Digestive system

## Genes
NG819_09215: dihydrofolate reductase [K00287; EC 1.5.1.3]
NG819_01510: serine hydroxymethyltransferase [K00600; EC 2.1.2.1]
